Amino acids and related molecules in Emergencia timonensis SN18
Subsystem of EMBL GEMs Emergencia timonensis SN18, a genome-scale metabolic model of Emergencia timonensis SN18. It holds 17 reactions and 14 genes.
The model file names no subsystems; reactions are grouped by the subsystem or pathway that their identifiers have in BiGG, VMH, KEGG or MetaCyc, so a group may be only a fragment of its pathway.

1. Tetrahydrodipicolinate acetyltransferase, EC 2.3.1.-, 2.3.1.89
   Acetyl-CoA + H2O + 2,3,4,5-Tetrahydrodipicolinate => CoA + N Acetyl L 2 amino 6 oxopimelate  (cytosol)
   Genes: dapD

2. Acetyl L L diaminopimelate aminotransferase
   L-Glutamate + N Acetyl L 2 amino 6 oxopimelate => 2-Oxoglutarate + N6 Acetyl LL 2 6 diaminopimelate  (cytosol)
   Genes: BN6539_RS00425

3. N6 acetyl LL 2 6 diaminoheptanedioate amidohydrolase
   H2O + N6 Acetyl LL 2 6 diaminopimelate <=> LL-2,6-Diaminoheptanedioate + Acetate  (cytosol)

4. D alanyl aminopeptidase, EC 3.4.13.22
   D-Alanyl-D-alanine + H2O => 2 D-Alanine  (extracellular space)
   Genes: BN6539_RS02785

5. Dihydroxy acid dehydratase  2 3 dihydroxy 3 methylpentanoate
   (R)-2,3-Dihydroxy-3-methylpentanoate => H2O + R 2 Oxo 3 methylpentanoate  (cytosol)
   Genes: ilvD

6. Isoleucine dehydrogenase, EC 1.4.1.20, 1.4.1.9
   H2O + L-Isoleucine + NAD+ <=> H+ + NADH + Ammonium + R 2 Oxo 3 methylpentanoate  (cytosol)
   Genes: BN6539_RS06755

7. 2 3 diketo 5 methylthiopentyl 1 phosphate enolase, EC 3.1.3.77, 5.3.2.5
   2,3-diketo-5-methylthio-1-phosphopentane <=> H+ + 2 hydroxy 3 keto 5 methylthiopentenyl 1 phosphate  (cytosol)
   Genes: BN6539_RS03315

8. 2 hydroxy 3 keto 5 methylthiopentenyl 1 phosphate phophatase
   H2O + 2 hydroxy 3 keto 5 methylthiopentenyl 1 phosphate => H+ + Phosphate + 1 2 dihydroxy 3 keto 5 methylthiopentene  (cytosol)
   Genes: BN6539_RS03320

9. Imidazole glycerol 3 phosphate synthase, EC 2.4.2.-, 4.1.3.-, 4.3.2.
   L-Glutamine + 5-[(5-phospho-1-deoxyribulos-1-ylamino)methylideneamino]-1-(5-phosphoribosyl)imidazole-4-carboxamide => 5-Amino-1-(5-Phospho-D-ribosyl)imidazole-4-carboxamide + D-erythro-1-(Imidazol-4-yl)glycerol 3-phosphate + L-Glutamate + 2 H+  (cytosol)
   Genes: hisF

10. Imidazoleglycerol phosphate dehydratase, EC 4.2.1.19
   D-erythro-1-(Imidazol-4-yl)glycerol 3-phosphate + H+ => H2O + 3-(Imidazol-4-yl)-2-oxopropyl phosphate  (cytosol)
   Genes: hisB

11. Histidinol phosphate transaminase, EC 2.6.1.9
   L-Glutamate + 3-(Imidazol-4-yl)-2-oxopropyl phosphate => 2-Oxoglutarate + H+ + L-Histidinol phosphate  (cytosol)
   Genes: BN6539_RS12510 or hisH

12. Imidazolonepropionase, EC 3.5.2, 3.5.2.7
   H2O + 4-Imidazolone-5-propanoate => N-Formimidoyl-L-glutamate  (cytosol)
   Genes: hutI

13. Phosphoribosyl AMP cyclohydrolase, EC 3.5.4.19
   H+ + H2O + 1-(5-Phosphoribosyl)-AMP => 1-(5-Phosphoribosyl)-5-[(5-phosphoribosylamino)methylideneamino]imidazole-4-carboxamide  (cytosol)
   Genes: hisIE

14. 5 deoxyribos 5 ylhomocysteinase, EC 4.4.1.21
   H2O + S-Ribosyl-L-homocysteine => L-Homocysteine + D-Ribose  (cytosol)

15. O succinylhomoserine lyase  methanethiol, EC 4.2.99.9
   O-Succinyl-L-homoserine + Methanethiol => H+ + L-Methionine + Succinate  (cytosol)

16. L methionine R oxide  H2O2
   Hydrogen peroxide + L-Methionine => H2O + L methionine R oxide  (cytosol)
   Genes: msrB

17. L methionine R oxide reductase  trdrd
   Reduced thioredoxin + L methionine R oxide => H2O + L-Methionine + Oxidized thioredoxin  (cytosol)
   Genes: msrB